Thiamine metabolism in an organism or community that the file does not name
Subsystem of gapfilled_cpd00042_c0 (C-CoMP-STC/GEM-mit1002), a genome-scale metabolic model of an organism or community that the file does not name. It holds 7 reactions and 4 genes.
The model file names no subsystems; reactions are grouped by the subsystem or pathway that their identifiers have in BiGG, VMH, KEGG or MetaCyc, so a group may be only a fragment of its pathway.

1. ATP:4-amino-5-hydroxymethyl-2-methylpyrimidine 5-phosphotransferase (rxn02484_c0), EC 2.7.1.49
   ATP + Toxopyrimidine => ADP + H+ + 4-Amino-5-phosphomethyl-2-methylpyrimidine  (cytosol)
   Genes: 91

2. ATP:4-amino-2-methyl-5-phosphomethylpyrimidine phosphotransferase (rxn03108_c0), EC 2.7.4.7
   ATP + H+ + 4-Amino-5-phosphomethyl-2-methylpyrimidine => ADP + 4-Amino-2-methyl-5-diphosphomethylpyrimidine  (cytosol)
   Genes: 91

3. 2-methyl-4-amino-5-hydroxymethylpyrimidine-diphosphate:4-methyl-5-(2-phosphoethyl)-thiazole 2-methyl-4-aminopyridine-5-methenyltransferase (rxn02305_c0), EC 2.5.1.3
   4-Methyl-5--2-phosphoethyl-thiazole + 4-Amino-2-methyl-5-diphosphomethylpyrimidine => PPi + Thiamine phosphate  (cytosol)
   Genes: 91

4. ATP:thiamin-phosphate phosphotransferase (rxn00438_c0), EC 2.7.4.16
   ATP + H+ + Thiamine phosphate => ADP + TPP  (cytosol)
   Genes: 2605

5. thiamine-phosphate diphosphorylase (rxn23042_c0), EC 2.5.1.3
   2 H+ + 4-Amino-2-methyl-5-diphosphomethylpyrimidine + 2-(2-Carboxy-4-methylthiazol-5-yl)ethyl phosphate => CO2 + PPi + Thiamine phosphate  (cytosol)
   Genes: 91

6. thiC (gene name) (rxn20643_c0), EC 4.1.99.17
   S-Adenosyl-L-methionine + AIR <=> Formate + L-Methionine + H+ + CO + 4-Amino-5-phosphomethyl-2-methylpyrimidine + 5'-Deoxyadenosine  (cytosol)
   Genes: 92

7. 1-Deoxy-D-xylulose-5-phosphate pyruvate-lyase (carboxylating) (rxn03909_c0), EC 2.2.1.7
   Pyruvate + H+ + Glyceraldehyde3-phosphate => CO2 + 1-deoxy-D-xylulose5-phosphate  (cytosol)
   Genes: 2603

Genes: 91, 2603, 2605, 92